CEN.PK113-7D (cdanielmachado/yeast_36_strains): Folate Metabolism
Organism: Saccharomyces cerevisiae S288C
20 reactions and 17 genes.
The model file names no subsystems; reactions are grouped by the subsystem or pathway that their identifiers have in BiGG, VMH, KEGG or MetaCyc, so a group may be only a fragment of its pathway.

- 2-Amino-4-hydroxy-6-(erythro-1,2,3-trihydroxypropyl)dihydropteridine triphosphate + 3 H2O -> Dihydroneopterin + 2 H+ + 3 Phosphate in the cytosol. Alkaline phosphatase  Dihydroneopterin (EC 3.1.3.1), encoded by PHO8 [YDR481C].
- L-Aspartate [cytosol] + FAD [mitochondria] -> FADH2 [mitochondria] + H+ [cytosol] + Iminoaspartate [cytosol]. Aspartate oxidase (EC 1.4.3.16), no gene assigned.
- 7,8-Dihydrofolate + H+ + NADPH -> NADP+ + 5,6,7,8-Tetrahydrofolate in the mitochondria. Dihydrofolate reductase  mitochondrial (EC 1.5.1.3), encoded by DFR1 [YOR236W].
- ATP + Formate + 5,6,7,8-Tetrahydrofolate -> 10-Formyltetrahydrofolate + ADP + Phosphate in the mitochondria. Formate tetrahydrofolate ligase  mitochondrial irreversible (EC 6.3.4.3), encoded by MIS1 [YBR084W].
- H2O + 5,10-Methenyltetrahydrofolate <-> 10-Formyltetrahydrofolate + H+ in the mitochondria. Methenyltetrahydrifikate cyclohydrolase  mitochondrial (EC 1.5.1.15, 3.5.4.9), encoded by MIS1 [YBR084W].
- Dihydroneopterin -> 2 Amino 4 hydroxy 6 hydroxymethyl 7 8 dihydropteridine + Glycolaldehyde + H+ in the mitochondria. Dihydroneopterin aldolase, encoded by FOL1 [YNL256W].
- 2 Amino 4 hydroxy 6 hydroxymethyl 7 8 dihydropteridine + 4-Aminobenzoate -> Dihydropteroate + H2O in the mitochondria. Dihydropteroate synthase  mitochondrial, encoded by FOL1 [YNL256W].
- 2 Amino 4 hydroxy 6 hydroxymethyl 7 8 dihydropteridine + ATP -> 2 Amino 4 hydroxy 6 hydroxymethyl 7 8 dihydropteridine diphosphate + AMP + H+ in the mitochondria. 2 amino 4 hydroxy 6 hydroxymethyldihydropteridine diphosphokinase  mitochondrial, encoded by FOL1 [YNL256W].
- 2 Amino 4 hydroxy 6 hydroxymethyl 7 8 dihydropteridine diphosphate + 4-Aminobenzoate -> Dihydropteroate + Diphosphate in the mitochondria. Dihydropteroate synthase  mitochondrial (EC 2.5.1.15), encoded by FOL1 [YNL256W].
- 5-Formyltetrahydrofolate + ATP -> ADP + 5,10-Methenyltetrahydrofolate + Phosphate in the cytosol. 5 formethyltetrahydrofolate cyclo ligase (EC 6.3.3.2), encoded by FAU1 [YER183C].
- H2O + 5,10-Methenyltetrahydrofolate <-> 10-Formyltetrahydrofolate + H+ in the cytosol. Methenyltetrahydrofolate cyclohydrolase (EC 1.5.1.15, 3.5.4.9), encoded by ADE3 [YGR204W].
- 5,10-Methylenetetrahydrofolate + NADP+ <-> 5,10-Methenyltetrahydrofolate + NADPH in the cytosol. Methylenetetrahydrofolate dehydrogenase (NADP) (EC 1.5.1.5), encoded by ADE3 [YGR204W].
- 5-Formyltetrahydrofolate + ATP + H2O -> 10-Formyltetrahydrofolate + ADP + H+ + Phosphate in the cytosol. 5 Formyltetrahydrofolate10 Formyltetrahydrofolate isomerase, no gene assigned.
- ATP + Formate + 5,6,7,8-Tetrahydrofolate -> 10-Formyltetrahydrofolate + ADP + Phosphate in the cytosol. Formate-tetrahydrofolate ligase (EC 6.3.4.3), encoded by ADE3 [YGR204W].
- 5,10-Methylenetetrahydrofolate + NAD+ -> 5,10-Methenyltetrahydrofolate + NADH in the cytosol. Methylenetetrahydrofolate dehydrogenase  NAD (EC 1.5.1.15), encoded by MTD1 [YKR080W].
- 5,10-Methylenetetrahydrofolate + NADP+ <-> 5,10-Methenyltetrahydrofolate + NADPH in the mitochondria. Methylenetetrahydrofolate dehydrogenase  NADP   mitochondrial (EC 1.5.1.5), encoded by MIS1 [YBR084W].
- H2O + 5,10-Methenyltetrahydrofolate -> 5-Formyltetrahydrofolate + H+ in the mitochondria. Tetrahydrofolate aminomethyltransferase  mitochondrial (EC 2.1.2.10), encoded by GCV3 [YAL044C] and GCV1 [YDR019C] and GCV2 [YMR189W] and PDA1 [YER178W] and PDB1 [YBR221C].
- 5-Formyltetrahydrofolate + ATP -> ADP + 5,10-Methenyltetrahydrofolate + Phosphate in the mitochondria. 5 formethyltetrahydrofolate cyclo ligase  mitochondrial (EC 6.3.3.2), no gene assigned.
- 2 H+ + 5,10-Methylenetetrahydrofolate + NADPH -> 5-Methyltetrahydrofolate + NADP+ in the cytosol. 5 10 methylenetetrahydrofolatereductase  NADPH (EC 1.5.1.20), encoded by MET12 [YPL023C] or MET13 [YGL125W].
- ATP + L-Glutamate + 5,6,7,8-Tetrahydrofolate <-> ADP + H+ + Phosphate + Tetrahydrofolyl Glu 2 in the cytosol. TetrahydrofolateL glutamate gamma ligase  ADP forming (EC 6.3.2.17), encoded by MET7 [YOR241W] or RMA1 [YKL132C] or FOL3 [YMR113W].